A KEGG organism pathway
Organism: Rhizobium laguerreae (Prokaryotes > Bacteria > Alphaproteobacteria > Rhizobium)
Genes are placed on KEGG's reference pathway by orthology. The organism may not use every step.

Reactions
Sulfate => Adenylyl sulfate. ATP + Sulfate <=> Diphosphate + Adenylyl sulfate (R00529, EC 2.7.7.4). Catalysed by sulfate adenylyltransferase subunit 1: cysN (RlegWSM1455_04470); sulfate adenylyltransferase subunit 2: cysD (RlegWSM1455_04475).
3'-Phosphoadenylyl sulfate => Sulfite. Thioredoxin + 3'-Phosphoadenylyl sulfate <=> Thioredoxin disulfide + Sulfite + Adenosine 3',5'-bisphosphate (R02021, EC 1.8.4.8). Catalysed by phosphoadenosine phosphosulfate reductase: RlegWSM1455_04480.
Sulfite => Hydrogen sulfide. Hydrogen sulfide + 3 NADP+ + 3 H2O <=> Sulfite + 3 NADPH + 3 H+ (R00858, EC 1.8.1.2). Catalysed by sulfite reductase (NADPH) hemoprotein beta-component: RlegWSM1455_09115.
Hydrogen sulfide => L-Cysteine. O-Acetyl-L-serine + Hydrogen sulfide <=> L-Cysteine + Acetate (R00897, EC 2.5.1.47). Catalysed by cysteine synthase: RlegWSM1455_08045, cysK (RlegWSM1455_23735).

This pathway is Sulfur cycle - Rhizobium laguerreae.
KEGG pathway rlw01320
Class: Pathway map

Modules complete in this genome
Cysteine biosynthesis, serine => cysteine (M00021)
